One subsystem of SRR9220527.asm1 (Gibbons-Lab/2021_microbiome_course_data), a genome-scale metabolic model of an organism or community that the file does not name: 15 reactions and 16 genes.
The model file names no subsystems; reactions are grouped by the subsystem or pathway that their identifiers have in BiGG, VMH, KEGG or MetaCyc, so a group may be only a fragment of its pathway.

1. N-acetylglucosamine kinase, EC 2.7.1.59
   N-Acetyl-D-glucosamine + ATP -> N-Acetyl-D-glucosamine 6-phosphate + ADP + H+  (cytosol)
   Genes: k141_19_33 or k141_20_57

2. D-alanine-D-alanine dipeptidase, EC 3.4.13.22
   D-Alanyl-D-alanine + H2O -> 2 D-Alanine  (cytosol)
   Genes: k141_0_45 or k141_50_129

3. Murein D,D-endopeptidase (murein5px4p) (periplasm)
   H2O + Two disacharide linked murein units, pentapeptide crosslinked tetrapeptide (A2pm->D-ala) (middle of chain) -> Two linked disacharide pentapeptide and tetrapeptide murein units (uncrosslinked, middle of chain)  (periplasm)
   Genes: k141_0_45 or k141_33_109 or k141_50_20

4. Murein D,D-endopeptidase (murein4px4px4p) (periplasm)
   H2O + Three disacharide linked murein units (tetrapeptide crosslinked tetrapeptide (A2pm->D-ala) & tetrapeptide corsslinked tetrapeptide (A2pm->D-ala)) (middle of chain) -> Three disacharide linked murein units (tetrapeptide crosslinked tetrapeptide (A2pm->D-ala), one uncrosslinked tetrapaptide) (middle of chain)  (periplasm)
   Genes: k141_0_45 or k141_33_109 or k141_50_20

5. Murein lytic transglycosylase (murein4px4p4p) (periplasm)
   Three disacharide linked murein units (tetrapeptide crosslinked tetrapeptide (A2pm->D-ala), one uncrosslinked tetrapaptide) (middle of chain) -> N-Acetyl-D-glucosamine(anhydrous)N-Acetylmuramyl-tetrapeptide + Two disacharide linked murein units, tetrapeptide corsslinked tetrapeptide (A2pm->D-ala) (middle of chain)  (periplasm)
   Genes: k141_33_110

6. N-Acetyl-D-glucosamine(anhydrous)N-Acetylmuramyl-tetrapeptide L,D-carboxypeptidase (periplasmic)
   N-Acetyl-D-glucosamine(anhydrous)N-Acetylmuramyl-tetrapeptide + H2O -> D-Alanine + N-Acetyl-D-glucosamine(anhydrous)N-Acetylmuramyl-tripeptide  (periplasm)
   Genes: k141_50_20

7. N-Acetyl-D-glucosamine(anhydrous)N-Acetylmuramyl-tripeptide amidase (periplasm)
   N-Acetyl-D-glucosamine(anhydrous)N-Acetylmuramyl-tripeptide + H2O -> L-alanine-D-glutamate-meso-2,6-diaminoheptanedioate + N-Acetyl-D-glucosamine(anhydrous)N-Acetylmuramic acid  (periplasm)

8. Tripeptide (LalaDgluMdap) transport via ABC system (periplasm)
   L-alanine-D-glutamate-meso-2,6-diaminoheptanedioate [periplasm] + ATP [cytosol] + H2O [cytosol] -> L-alanine-D-glutamate-meso-2,6-diaminoheptanedioate [cytosol] + ADP [cytosol] + H+ [cytosol] + Phosphate [cytosol]
   Genes: (k141_42_38 and k141_42_39 and k141_42_40 and k141_42_41) or (k141_42_36 and k141_42_38 and k141_42_39 and k141_42_40 and k141_42_41)

9. UDP-N-acetylmuramate:L-alanyl-gamma-D-glutamyl-meso-diaminopimelate ligase
   L-alanine-D-glutamate-meso-2,6-diaminoheptanedioate + ATP + UDP-N-acetylmuramate -> ADP + H+ + Phosphate + UDP-N-acetylmuramoyl-L-alanyl-D-gamma-glutamyl-meso-2,6-diaminopimelate  (cytosol)
   Genes: k141_20_76

10. Murein D,D-endopeptidase (murein4px4p) (periplasm)
   H2O + Two disacharide linked murein units, tetrapeptide corsslinked tetrapeptide (A2pm->D-ala) (middle of chain) -> Two linked disacharide tetrapeptide murein units (uncrosslinked, middle of chain)  (periplasm)
   Genes: k141_0_45 or k141_33_109 or k141_50_20

11. Murein lytic transglycosylase (murein4p4p) (periplasm)
   Two linked disacharide tetrapeptide murein units (uncrosslinked, middle of chain) -> 2 N-Acetyl-D-glucosamine(anhydrous)N-Acetylmuramyl-tetrapeptide  (periplasm)
   Genes: k141_33_110

12. Murein L,D-endopeptidase (murein3px3p) (periplasm)
   H2O + Two disacharide linked murein units, tripeptide crosslinked tripeptide (A2pm->A2pm) (middle of chain) -> Two linked disacharide tripeptide murein units (uncrosslinked, middle of chain)  (periplasm)
   Genes: k141_17_54 or k141_20_11 or k141_27_123

13. Murein lytic transglycosylase (murein3p3p) (periplasm)
   Two linked disacharide tripeptide murein units (uncrosslinked, middle of chain) -> 2 N-Acetyl-D-glucosamine(anhydrous)N-Acetylmuramyl-tripeptide  (periplasm)
   Genes: k141_33_110

14. Murein L,D-endopeptidase (murein5px3p) (periplasm)
   H2O + Two disacharide linked murein units, pentapeptide corsslinked tripeptide (A2pm->A2pm) (middle of chain) -> Two linked disacharide pentapeptide and tripeptide murein units (uncrosslinked, middle of chain)  (periplasm)
   Genes: k141_17_54 or k141_20_11 or k141_27_123

15. Murein lytic transglycosylase (murein4p3p) (periplasm)
   Two linked disacharide tetrapeptide and tripeptide murein units (uncrosslinked, middle of chain) -> N-Acetyl-D-glucosamine(anhydrous)N-Acetylmuramyl-tripeptide + N-Acetyl-D-glucosamine(anhydrous)N-Acetylmuramyl-tetrapeptide  (periplasm)
   Genes: k141_33_110

Subsystem: Murein Recycling